Citric acid cycle in Escherichia coli KTE39
Subsystem of AGORA2 Escherichia coli KTE39, a genome-scale metabolic model of Escherichia coli KTE39, version 2.01. It holds 26 reactions and 46 genes.

reaction | equation | compartment | EC | gene rule | PMID
aconitase (half-reaction A, Citrate hydro-lyase) | Citrate <=> cis-Aconitate + H2O | cytosol | 4.2.1.3 | WG9_RS21385 or (WG9_RS14205 and WG9_RS14205) | -
aconitase (half-reaction B, Isocitrate hydro-lyase) | cis-Aconitate + H2O <=> Isocitrate | cytosol | 4.2.1.3 | WG9_RS21385 or (WG9_RS14205 and WG9_RS14205) | -
isocitrate dehydrogenase NAD irreversible | Isocitrate + NAD+ => 2-Oxoglutarate + CO2 + NADH | cytosol | - | - | -
2-oxoglutarate dehydrogenase | 2-Oxoglutarate + H+ + Thiamine diphosphate => 3-Carboxy-1-hydroxypropyl-ThPP + CO2 | cytosol | 1.2.4.2 | 1169356.3.1273_11.peg or 1169356.3.1274_12.peg or 1169356.3.40_11.peg or 1169356.3.41_12.peg or 1169356.3.42_13.peg or 1169356.3.630_13.peg | -
3-Carboxy-1-hydroxypropyl-ThPP:lipoamide | 3-Carboxy-1-hydroxypropyl-ThPP + lipoamide <=> S-Succinyldihydrolipoamide + Thiamine diphosphate | cytosol | 1.2.4.2 | 1169356.3.1273_11.peg or 1169356.3.1274_12.peg or 1169356.3.40_11.peg or 1169356.3.41_12.peg or 1169356.3.42_13.peg or 1169356.3.630_13.peg | -
Isocitrate Dehydrogenase (NADP) | Isocitrate + NADP+ => 2-Oxoglutarate + CO2 + NADPH | cytosol | 1.1.1.42 | 1169356.3.1781_7.peg or 1169356.3.1848_7.peg | -
Isocitrate lyase | Isocitrate => glyoxylate + Succinate | cytosol | 4.1.3.1 | 1169356.3.5032_41.peg | -
succinate dehydrogenase | FAD + Succinate => FADH2 + Fumarate | cytosol | - | - | -
fumarate reductase | Fumarate + Menaquinol 8 => Menaquinone 8 + Succinate | cytosol | 1.3.99.1 | 1169356.3.165_26.peg or 1169356.3.166_24.peg | -
Malate dehydrogenase (menaquinone 8 as acceptor) | L-malate + Menaquinone 8 => Menaquinol 8 + Oxaloacetate | cytosol | 1.1.5.4 | 1169356.3.3013_40.peg | -
Malate Dehydrogenase | L-malate + NAD+ <=> H+ + NADH + Oxaloacetate | cytosol | 1.1.1.299, 1.1.1.37 | 1169356.3.1345_38.peg or 1169356.3.3892_38.peg or 1169356.3.4115_38.peg or 1169356.3.46_38.peg | -
ITP oxaloacetate carboxy lyase adding ITP phosphoenolpyruvate forming, irreversible | ITP(3-) + Oxaloacetate => CO2 + IDP(3-) + Phosphoenolpyruvate | cytosol | - | WG9_RS02705 | -
Oxaloacetate synthase, reversible | Citrate + CoA + H+ <=> Acetyl-CoA + H2O + Oxaloacetate | cytosol | 2.3.3.1, 2.3.3.3, 4.1.3.7 | 1169356.3.1266.peg | -
phosphoenolpyruvate carboxykinase | ATP + Oxaloacetate => ADP + CO2 + Phosphoenolpyruvate | cytosol | 4.1.1.49 | WG9_RS03925 | -
succinate dehydrogenase (irreversible) (menaquinone8) | Menaquinone 8 + Succinate => Fumarate + Menaquinol 8 | cytosol | - | 1169356.3.1268_29.peg or 1169356.3.1269_33.peg | -
fumarate reductase | 2-Demethylmenaquinol 8 + Fumarate => 2-Demethylmenaquinone 8 + Succinate | cytosol | 1.3.99.1 | 1169356.3.165_26.peg or 1169356.3.166_24.peg | -
succinate dehydrogenase (irreversible) | Ubiquinone-8 + Succinate => Fumarate + Ubiquinol-8 | cytosol | 1.3.5.2 | 1169356.3.1268_29.peg or 1169356.3.1269_33.peg | -
fumarate reductase | Fumarate + Ubiquinol-8 => Ubiquinone-8 + Succinate | cytosol | 1.3.99.1 | - | -
succinyl-CoA synthetase (ADP-forming) | ATP + CoA + Succinate <=> ADP + phosphate + Succinyl-CoA | cytosol | 6.2.1.5 | 1169356.3.1275_21.peg or 1169356.3.1276_20.peg or 1169356.3.43_21.peg or 1169356.3.44_20.peg | -
succinyl-CoA:enzyme N6-(dihydrolipoyl)lysine S-succinyltransferase, irreversible | dihydrolipoamide + Succinyl-CoA => S-Succinyldihydrolipoamide + CoA | cytosol | - | 1169356.3.1273_11.peg or 1169356.3.1274_12.peg or 1169356.3.40_11.peg or 1169356.3.41_12.peg or 1169356.3.42_13.peg or 1169356.3.630_13.peg | -
Fumarase | Fumarate + H2O <=> L-malate | cytosol | 4.2.1.2 | 1169356.3.132_34.peg or 1169356.3.151_36.peg or 1169356.3.2389_36.peg or 1169356.3.2390_34.peg | -
(S)-Malate:FAD oxidoreductase, irreversible | FAD + L-malate => FADH2 + Oxaloacetate | cytosol | - | WG9_RS09855 or WP_000758067.1 | -
Malate dehydrogenase (ubiquinone 8 as acceptor) | L-malate + Ubiquinone-8 => Oxaloacetate + Ubiquinol-8 | cytosol | 1.1.5.4 | 1169356.3.3013_40.peg | -
malic enzyme (NAD) | L-malate + NAD+ => CO2 + NADH + Pyruvate | cytosol | 1.1.1.38 | WP_000433460.1 or WG9_RS13475 | -
Citrate Lyase | Citrate => Acetate + Oxaloacetate | cytosol | 4.1.3.6 | WG9_RS18510 or WG9_RS18515 or WG9_RS18505 | -
succinate dehyrdogenase | FADH2 + Ubiquinone-8 <=> FAD + Ubiquinol-8 | cytosol | 1.3.99.1 | ((WG9_RS18055 or WG9_RS23445) and (WG9_RS23440 or WP_000775540.1 or WG9_RS18060 or WG9_RS23195)) or WG9_RS18070 or WG9_RS18065 | -